AGORA2 Streptococcus agalactiae MRI Z1 202: Nucleotide interconversion
Organism: Streptococcus agalactiae MRI Z1 202
66 reactions and 47 genes.

reaction | equation | compartment | EC | gene rule | PMID
ADK1: Adenylate Kinase | AMP + ATP <=> 2 ADP | cytosol | 2.7.4.3 | 1154839.3.1007_17.peg | -
ADK3: Adentylate Kinase (GTP) | AMP + GTP <=> ADP + GDP | cytosol | 2.7.4.10, 2.7.4.4 | 1154839.3.1007_17.peg | -
ADNCYC: Adenylate Cyclase | ATP => 3,5-cyclic AMP(1-) + Diphosphate | cytosol | 4.6.1.1 | (SAG0115_RS0103795 or WP_000149079.1) or (WP_000149079.1 or SAG0115_RS0103795) | -
ADPRDP: ADPribose Diphosphatase | ADPribose + H2O => AMP + 2 H+ + alpha-D-Ribose 5-phosphate | cytosol | 3.6.1.13 | SAG0115_RS0109535 or QOR44_RS07540 | -
BPNT: 3, 5-Bisphosphate Nucleotidase | H2O + adenosine 3,5-bismonophosphate(4-) => AMP + phosphate | cytosol | 3.1.3.7, 3.1.3.97 | - | -
CYTDK1: ATPcytidine 5-Phosphotransferase | ATP + Cytidine => ADP + CMP + H+ | cytosol | 2.7.1.213, 2.7.1.48 | SAG0115_RS0102555 or udk | -
CYTDK2: cytidine kinase (GTP) | Cytidine + GTP => CMP + GDP + H+ | cytosol | 2.7.1.213, 2.7.1.48 | SAG0115_RS0102555 or udk | -
CYTK1: Cytidylate Kinase (CMP) | ATP + CMP <=> ADP + CDP | cytosol | 2.7.4.14, 2.7.4.25 | SAG0115_RS0100485 or WP_001084715.1 | -
ADK5: adenylate kinase (CTP) | AMP + CTP <=> ADP + CDP | cytosol | - | 1154839.3.1007_17.peg | -
NDPK3: Nucleoside-Diphosphate Kinase (ATP:CDP) | ATP + CDP <=> ADP + CTP | cytosol | 2.7.4.6 | SAG0115_RS0102915 or ndk | -
RNTR3: ribonucleoside-triphosphate reductase (CTP) | CTP + Reduced thioredoxin => dCTP + H2O + Oxidized thioredoxin | cytosol | 1.17.4.2 | SAG0115_RS0107415 | -
ADK8: adenylate kinase (dCTP) | AMP + dCTP <=> ADP + dCDP | cytosol | - | 1154839.3.1007_17.peg | -
CYTK2: Cytidylate Kinase (dCMP) | ATP + dCMP <=> ADP + dCDP | cytosol | 2.7.4.13, 2.7.4.14, 2.7.4.25 | SAG0115_RS0100485 or WP_001084715.1 | -
NDPK7: Nucleoside-Diphosphate Kinase (ATP:dCDP) | ATP + dCDP <=> ADP + dCTP | cytosol | 2.7.4.6 | SAG0115_RS0102915 or ndk | -
RNDR3: Ribonucleoside-Diphosphate Reductase (CDP) | CDP + Reduced thioredoxin => dCDP + H2O + Oxidized thioredoxin | cytosol | 1.17.4.1 | (SAG0115_RS0105555 or SAG0115_RS0106945) and (SAG0115_RS0102520 or SAG0115_RS0105560) and (SAG0115_RS0105550 or SAG0115_RS0102515) | -
DURIK1: Deoxyuridine Kinase (ATP:Deoxyuridine) | ATP + Deoxyuridine => ADP + dUMP + H+ | cytosol | 2.7.1.145, 2.7.1.21 | QOR44_RS05390 or SAG0115_RS0103710 | -
TMDS: Thymidylate Synthase | dUMP + 5,10-Methylenetetrahydrofolate => 7,8-Dihydrofolate + dTMP | cytosol | 2.1.1.45 | 1154839.3.17_20.peg | -
DTMPK: DTMP Kinase | ATP + dTMP => ADP + dTDP | cytosol | 2.7.4.12, 2.7.4.13, 2.7.4.9 | SAG0115_RS0109370 or WP_000715592.1 | -
ADK10: adenylate kinase (dTTP) | AMP + dTTP <=> ADP + dTDP | cytosol | - | 1154839.3.1007_17.peg | -
NDPK4: Nucleoside-Diphosphate Kinase (ATP:dTDP) | ATP + dTDP <=> ADP + dTTP | cytosol | 2.7.4.6 | SAG0115_RS0102915 or ndk | -
URIDK3: ATP:dUMP Phosphotransferase | ATP + dUMP <=> ADP + dUDP | cytosol | 3.2.1.18 | gmk or SAG0115_RS0107925 | -
ADK11: adenylate kinase (dUTP) | AMP + dUTP <=> ADP + dUDP | cytosol | - | 1154839.3.1007_17.peg | -
NDPK6: Nucleoside-Diphosphate Kinase (ATP:dUDP) | ATP + dUDP <=> ADP + dUTP | cytosol | 2.7.4.6 | SAG0115_RS0102915 or ndk | -
DURIPP: Deoxyuridine Phosphorylase | Deoxyuridine + phosphate <=> 2-Deoxy-D-ribose 1-phosphate + uracil | cytosol | 2.4.2.1, 2.4.2.2, 2.4.2.3, 2.4.2.4 | (SAG0115_RS0104515 or SAG0115_RS0104525) or (deoD or WP_000173383.1) | -
NDPK1: Nucleoside-Diphosphate Kinase (ATP:GDP) | ATP + GDP <=> ADP + GTP | cytosol | 2.7.4.6 | SAG0115_RS0102915 or ndk | -
NDPK10: Nucleoside-Diphosphate Kinase (ATP:DIDP) | ATP + dIDP <=> ADP + dITP(4-) | cytosol | 2.7.4.6 | ndk | -
NDPK2: Nucleoside-Diphosphate Kinase (ATP:UDP) | ATP + UDP <=> ADP + UTP | cytosol | 2.7.4.6 | 1154839.3.580_16.peg | -
CTPS1: CTP Synthase (NH3) | ATP + Ammonium + UTP => ADP + CTP + 2 H+ + phosphate | cytosol | 6.3.4.2 | SAG0115_RS0106120 or (WP_000514045.1 or SAG0115_RS0106030) | -
CYTDK4: UTPcytidine 5-phosphotransferase | Cytidine + UTP => CMP + H+ + UDP | cytosol | 2.7.1.48 | SAG0115_RS0102555 or udk | -
RNTR4: ribonucleoside-triphosphate reductase (UTP) | Reduced thioredoxin + UTP => dUTP + H2O + Oxidized thioredoxin | cytosol | 1.17.4.2 | SAG0115_RS0107415 | -
UTPATPT: Uridine triphosphate:AMP phosphotransferase | AMP + UTP <=> ADP + UDP | cytosol | 2.7.4.10 | 1154839.3.1007_17.peg | -
NPPH: ATP:nucleoside-phosphate phosphotransferase | ATP + Nucleoside phosphate <=> ADP + Nucleoside diphosphate | cytosol | - | SAG0115_RS0107925 or gmk | -
NTD7: 5-Nucleotidase (AMP) | AMP + H2O => Adenosine + phosphate | cytosol | 3.1.3.5 | SAG0115_RS0100175 | -
ADNK1: Adenosine Kinase | Adenosine + ATP => ADP + AMP + H+ | cytosol | 2.7.1.20, 2.7.1.74 | SAG0115_RS0109750 or WP_000930248.1 | -
PUNP1: Purine-Nucleoside Phosphorylase (Adenosine) | Adenosine + phosphate <=> Adenine + alpha-D-Ribose 1-phosphate | cytosol | 2.4.2.1 | (SAG0115_RS0104525 or SAG0115_RS0104515) or (deoD or WP_000173383.1) | -
PUNP7: Purine-Nucleoside Phosphorylase (Xanthosine) | phosphate + xanthosine <=> alpha-D-Ribose 1-phosphate + Xanthine | cytosol | 2.4.2.-, 2.4.2.1 | (SAG0115_RS0104515 or SAG0115_RS0104525) or (deoD or WP_000173383.1) | -
RNDR1: Ribonucleoside-Diphosphate Reductase (ADP) | ADP + Reduced thioredoxin => dADP + H2O + Oxidized thioredoxin | cytosol | 1.17.4.1 | (SAG0115_RS0106945 or SAG0115_RS0105555) and (SAG0115_RS0102520 or SAG0115_RS0105560) and (SAG0115_RS0102515 or SAG0115_RS0105550) | -
ADK7: adenylate kinase (dATP) | AMP + dATP <=> ADP + dADP | cytosol | - | 1154839.3.1007_17.peg | -
GK2: guanylate kinase (GMPdATP) | dATP + GMP <=> dADP + GDP | cytosol | 2.7.4.8 | gmk or SAG0115_RS0107925 | -
NDPK8: Nucleoside-Diphosphate Kinase (ATP:dADP) | ATP + dADP <=> ADP + dATP | cytosol | 2.7.4.6 | SAG0115_RS0102915 or ndk | -
r0345: ATP:AMP Phosphotransferase Ec:2.7.4.11 | ATP + dAMP(2-) <=> ADP + dADP | cytosol | 2.7.4.11 | WP_001050420.1 or SAG0115_RS0105105 | -
RNDR2: Ribonucleoside-Diphosphate Reductase (GDP) | GDP + Reduced thioredoxin => dGDP + H2O + Oxidized thioredoxin | cytosol | 1.17.4.1 | (SAG0115_RS0105550 or SAG0115_RS0102515) and (SAG0115_RS0106945 or SAG0115_RS0105555) and (SAG0115_RS0105560 or SAG0115_RS0102520) | -
ADK9: adenylate kinase (dGTP) | AMP + dGTP <=> ADP + dGDP | cytosol | - | 1154839.3.1007_17.peg | -
DGK1: Deoxyguanylate Kinase (dGMP:ATP) | ATP + dGMP <=> ADP + dGDP | cytosol | 2.7.4.12, 2.7.4.13, 2.7.4.8 | (gmk or SAG0115_RS0107925) or (gmk or SAG0115_RS0107925) | -
NDPK5: Nucleoside-Diphosphate Kinase (ATP:dGDP) | ATP + dGDP <=> ADP + dGTP | cytosol | 2.7.4.6 | SAG0115_RS0102915 or ndk | -
NTPTP1: Nucleoside triphosphate tripolyhydrolase | dGTP + H2O => Deoxyguanosine + triphosphate(5-) | cytosol | 3.1.5.1 | SAG0115_RS0101470 | -
r0456: ATP:Deoxyguanosine 5-Phosphotransferase | ATP + Deoxyguanosine => ADP + dGMP + H+ | cytosol | 2.7.1.113 | ((WP_000909526.1 or SAG0115_RS0106625) and SAG0115_RS0106625) or SAG0115_RS0106625 | -
NTD8: 5-Nucleotidase (dGMP) | dGMP + H2O => Deoxyguanosine + phosphate | cytosol | 3.1.3.5, 3.1.3.89 | SAG0115_RS0100175 | -
ADK2: adenylate kinase (Inorganic triphosphate) | AMP + triphosphate(5-) <=> ADP + Diphosphate | cytosol | 2.7.4.3 | SAG0115_RS0105105 or WP_001050420.1 | -
RNDR4: Ribonucleoside-Diphosphate Reductase (UDP) | Reduced thioredoxin + UDP => dUDP + H2O + Oxidized thioredoxin | cytosol | 1.17.4.1 | (SAG0115_RS0102520 or SAG0115_RS0105560) and (SAG0115_RS0105555 or SAG0115_RS0106945) and (SAG0115_RS0105550 or SAG0115_RS0102515) | -
RNTR1: ribonucleoside-triphosphate reductase (ATP) | ATP + Reduced thioredoxin => dATP + H2O + Oxidized thioredoxin | cytosol | 1.17.4.2 | SAG0115_RS0107415 | -
RNTR2: ribonucleoside-triphosphate reductase (GTP) | GTP + Reduced thioredoxin => dGTP + H2O + Oxidized thioredoxin | cytosol | 1.17.4.2 | SAG0115_RS0107415 | -
TMDK1: Thymidine Kinase (ATP:Thymidine) | ATP + Thymidine => ADP + dTMP + H+ | cytosol | 2.7.1.145, 2.7.1.21 | SAG0115_RS0103710 or QOR44_RS05390 | -
UMPK: UMP Kinase | ATP + UMP <=> ADP + UDP | cytosol | 2.7.4.14, 2.7.4.22, 2.7.4.4 | (SAG0115_RS0105105 or WP_001050420.1) or (gmk or SAG0115_RS0107925) | -
ADSS: Adenylosuccinate Synthase | L-aspartate + GTP + IMP => N6-(1,2-Dicarboxyethyl)-AMP + GDP + 2 H+ + phosphate | cytosol | 6.3.4.4 | 1154839.3.1284.peg | -
CYTDK3: ITPcytidine 5-phosphotransferase | Cytidine + ITP(3-) => CMP + H+ + IDP(3-) | cytosol | 2.7.4.14 | SAG0115_RS0100485 or WP_001084715.1 | -
NDPK9: Nucleoside-Diphosphate Kinase (ATP:IDP) | ATP + IDP(3-) <=> ADP + ITP(3-) | cytosol | 2.7.4.6 | SAG0115_RS0102915 or ndk | -
DADA: Deoxyadenosine Deaminase | 2-deoxyadenosine + H2O + H+ => Deoxyinosine + Ammonium | cytosol | 3.5.4.4 | SAG0115_RS0101595 or WP_017647578.1 | -
DADNK: Deoxyadenosine Kinase | ATP + 2-deoxyadenosine => ADP + dAMP(2-) + H+ | cytosol | 2.7.1.145, 2.7.1.74, 2.7.1.76 | SAG0115_RS0106625 and (WP_000909526.1 or SAG0115_RS0106625) | -
NTD6: 5-Nucleotidase (dAMP) | dAMP(2-) + H2O => 2-deoxyadenosine + phosphate | cytosol | 3.1.3.5, 3.1.3.89 | SAG0115_RS0100175 | -
GK1: Guanylate Kinase (GMP:ATP) | ATP + GMP <=> ADP + GDP | cytosol | 2.7.4.8 | (SAG0115_RS0107925 or gmk) or (gmk or SAG0115_RS0107925) | -
GMPR: GMP Reductase | GMP + 2 H+ + NADPH => IMP + NADP+ + Ammonium | cytosol | 1.7.1.7 | 1154839.3.750.peg | -
IMPD: IMP Dehydrogenase | H2O + IMP + NAD+ => H+ + NADH + Xanthosine 5-phosphate | cytosol | 1.1.1.205 | 1154839.3.638_19.peg | -
GMPS2: GMP Synthase | ATP + L-glutamine + H2O + Xanthosine 5-phosphate => AMP + L-glutamate + GMP + 2 H+ + Diphosphate | cytosol | 6.3.5.2 | 1154839.3.941_17.peg | -
NTD9: 5-Nucleotidase (GMP) | GMP + H2O => Guanosine + phosphate | cytosol | 3.1.3.5 | SAG0115_RS0100175 | -
NTD10: 5-Nucleotidase (XMP) | H2O + Xanthosine 5-phosphate => phosphate + xanthosine | cytosol | 3.1.3.5 | SAG0115_RS0100175 | -